One subsystem of GCA_051201525.1 (dienerlab/2026_strain_course), a genome-scale metabolic model of an organism or community that the file does not name: 24 reactions and 7 genes.

1. L-serine ammonia-lyase, EC 4.3.1.19
   L-Serine => Pyruvate + NH3  (cytosol)
   Genes: CP170812_1_743

2. pyruvate:pyruvate acetaldehydetransferase (decarboxylating), EC 2.2.1.6
   H+ + 2 Pyruvate => CO2 + ALCTT  (cytosol)
   Genes: CP170812_1_1 or CP170812_1_749

3. 2-Acetolactate pyruvate-lyase (carboxylating), EC 2.2.1.6
   ALCTT + TPP <=> Pyruvate + 2-Hydroxyethyl-ThPP  (cytosol)
   Genes: CP170812_1_1 or CP170812_1_749

4. pyruvate:thiamin diphosphate acetaldehydetransferase (decarboxylating), EC 2.2.1.6
   H+ + Pyruvate + TPP => CO2 + 2-Hydroxyethyl-ThPP  (cytosol)
   Genes: CP170812_1_1 or CP170812_1_749

5. (S)-2-Aceto-2-hydroxybutanoate pyruvate-lyase (carboxylating), EC 2.2.1.6
   2-Hydroxyethyl-ThPP + 2-Oxobutyrate <=> TPP + 2-Aceto-2-hydroxybutanoate  (cytosol)
   Genes: CP170812_1_1 or CP170812_1_749

6. (S)-2-Acetolactate pyruvate-lyase (carboxylating), EC 2.2.1.6
   TPP + (2S)-2-hydroxy-2-methyl-3-oxobutanoate <=> Pyruvate + 2-Hydroxyethyl-ThPP  (cytosol)
   Genes: CP170812_1_1 or CP170812_1_749

7. pyruvate:2-oxobutanoate acetaldehydetransferase (decarboxylating), EC 2.2.1.6
   H+ + Pyruvate + 2-Oxobutyrate => CO2 + 2-Aceto-2-hydroxybutanoate  (cytosol)
   Genes: CP170812_1_1 or CP170812_1_749

8. (S)-2-Aceto-2-hydroxybutanoate:NADP+ oxidoreductase (isomerizing), EC 1.1.1.86
   2-Aceto-2-hydroxybutanoate <=> (R)-3-Hydroxy-3-methyl-2-oxopentanoate  (cytosol)
   Genes: CP170812_1_751

9. (R)-2,3-Dihydroxy-3-methylpentanoate:NADP+ oxidoreductase (isomerizing), EC 1.1.1.86
   NADP + 2,3-Dihydroxy-3-methylvalerate <=> H+ + NADPH + (R)-3-Hydroxy-3-methyl-2-oxopentanoate  (cytosol)
   Genes: CP170812_1_751

10. ketol-acid reductoisomerase (2-Acetolactate), EC 1.1.1.86
   H+ + NADPH + 2-Aceto-2-hydroxybutanoate <=> NADP + 2,3-Dihydroxy-3-methylvalerate  (cytosol)
   Genes: CP170812_1_751

11. (R)-2,3-Dihydroxy-3-methylpentanoate hydro-lyase, EC 4.2.1.9
   2,3-Dihydroxy-3-methylvalerate => H2O + 3MOP  (cytosol)
   Genes: CP170812_1_752

12. L-Isoleucine:2-oxoglutarate aminotransferase, EC 2.6.1.42
   2-Oxoglutarate + L-Isoleucine <=> L-Glutamate + 3MOP  (cytosol)
   Genes: CP170812_1_192

13. L-Leucine:2-oxoglutarate aminotransferase, EC 2.6.1.42
   2-Oxoglutarate + L-Leucine <=> L-Glutamate + 4MOP  (cytosol)
   Genes: CP170812_1_192

14. L-Valine:2-oxoglutarate aminotransferase, EC 2.6.1.42
   2-Oxoglutarate + L-Valine <=> L-Glutamate + 3-Methyl-2-oxobutanoate  (cytosol)
   Genes: CP170812_1_192

15. dihydroxy-acid dehydratase (2,3-dihydroxy-3-methylpentanoate), EC 4.2.1.9
   2,3-Dihydroxy-3-methylvalerate => H2O + (R)-2-Oxo-3-methylpentanoate  (cytosol)
   Genes: CP170812_1_752

16. pyruvate:pyruvate acetaldehydetransferase (decarboxylating), EC 2.2.1.6
   H+ + 2 Pyruvate => CO2 + (2S)-2-hydroxy-2-methyl-3-oxobutanoate  (cytosol)
   Genes: CP170812_1_1 or CP170812_1_749

17. (R)-2,3-Dihydroxy-3-methylbutanoate:NADP+ oxidoreductase (isomerizing), EC 1.1.1.86
   NADP + (2R)-2,3-dihydroxy-3-methylbutanoate <=> H+ + NADPH + (2S)-2-hydroxy-2-methyl-3-oxobutanoate  (cytosol)
   Genes: CP170812_1_751

18. (S)-2-Acetolactate methylmutase, EC 1.1.1.86
   (2S)-2-hydroxy-2-methyl-3-oxobutanoate <=> 2-Oxo-3-hydroxyisovalerate  (cytosol)
   Genes: CP170812_1_751

19. (R)-2,3-Dihydroxy-3-methylbutanoate:NADP+ oxidoreductase (isomerizing), EC 1.1.1.86
   NADP + 2,3-Dihydroxy-isovalerate <=> H+ + NADPH + 2-Oxo-3-hydroxyisovalerate  (cytosol)
   Genes: CP170812_1_751

20. 2,3-Dihydroxy-3-methylbutanoate:NADP+ oxidoreductase (isomerizing), EC 1.1.1.86
   H+ + ALCTT + NADPH => NADP + 2,3-Dihydroxy-isovalerate  (cytosol)
   Genes: CP170812_1_751

21. 2,3-Dihydroxy-3-methylbutanoate hydro-lyase, EC 4.2.1.9
   2,3-Dihydroxy-isovalerate => H2O + 3-Methyl-2-oxobutanoate  (cytosol)
   Genes: CP170812_1_752

22. L-threonine ammonia-lyase (2-oxobutanoate-forming), EC 4.3.1.19
   L-Threonine => NH3 + 2-Oxobutyrate  (cytosol)
   Genes: CP170812_1_822

23. (R)-2,3-Dihydroxy-3-methylbutanoate hydro-lyase, EC 4.2.1.9
   (2R)-2,3-dihydroxy-3-methylbutanoate => H2O + 3-Methyl-2-oxobutanoate  (cytosol)
   Genes: CP170812_1_752

24. 2-iminopropanoate deaminase, EC 3.5.99.10
   H2O + 2-iminiopropanoate => Pyruvate + NH3  (cytosol)

Genes: CP170812_1_1, CP170812_1_749, CP170812_1_743, CP170812_1_822, CP170812_1_192, CP170812_1_752, CP170812_1_751

Subsystem: L-isoleucine biosynthesis I (from threonine)